. (ModelSEED/MicrobiomeNotebooks): Reactions with no subsystem (part 2 of 2)
Organism: Faecalibacterium prausnitzii
227 reactions and 202 genes.

110. guanylate kinase (GMP:dATP)
   H+ + dATP + GMP <-> GDP + dADP  (cytosol)
   Genes: FNMBCG_06845

111. 3-hydroxyacyl-[acyl-carrier-protein] dehydratase (n-C12:1), EC 4.2.1.61
   (R)-3-hydroxy-cis-dodec-5-enoyl-[acyl-carrier protein] <-> H2O + trans-3-cis-5-dodecenoyl-[acyl-carrier protein]  (cytosol)
   Genes: FNMBCG_12535

112. CDP-diacylglycerol synthetase (n-C18:0), EC 2.7.7.41
   CTP + 1,2-dioctadecanoyl-sn-glycerol 3-phosphate -> PPi + H+ + CDP-1,2-dioctadecanoylglycerol  (cytosol)
   Genes: FNMBCG_06170

113. murein D,D-carboxypeptidase (murein5p4p) (periplasm), EC 3.4.16.4
   H2O + two linked disacharide pentapeptide and tetrapeptide murein units (uncrosslinked, middle of chain) <-> D-Alanine + two linked disacharide tetrapeptide murein units (uncrosslinked, middle of chain)  (cytosol)
   Genes: FNMBCG_00090 or FNMBCG_02115 or FNMBCG_03895 or FNMBCG_06005 or FNMBCG_09275 or FNMBCG_10920 or FNMBCG_12935

114. murein D,D-carboxypeptidase (murein5px4p) (periplasm), EC 3.4.16.4
   H2O + two disacharide linked murein units, pentapeptide crosslinked tetrapeptide (A2pm->D-ala) (middle of chain) <-> D-Alanine + two disacharide linked murein units, tetrapeptide corsslinked tetrapeptide (A2pm->D-ala) (middle of chain)  (cytosol)
   Genes: FNMBCG_00090 or FNMBCG_02115 or FNMBCG_03895 or FNMBCG_06005 or FNMBCG_09275 or FNMBCG_10920 or FNMBCG_12935

115. murein D,D-endopeptidase (murein4px4p) (periplasm)
   H2O + two disacharide linked murein units, tetrapeptide corsslinked tetrapeptide (A2pm->D-ala) (middle of chain) <-> two linked disacharide tetrapeptide murein units (uncrosslinked, middle of chain)  (cytosol)
   Genes: FNMBCG_00090 or FNMBCG_02115 or FNMBCG_03895 or FNMBCG_06005 or FNMBCG_09275 or FNMBCG_10920 or FNMBCG_12935

116. CDP-diacylglycerol synthetase (n-C12:0), EC 2.7.7.41
   CTP + 1,2-didodecanoyl-sn-glycerol 3-phosphate -> PPi + H+ + CDP-1,2-didodecanoylglycerol  (cytosol)
   Genes: FNMBCG_06170

117. 7-methyl-3-oxo-octanoyl-ACP:NADP+ oxidoreductase, EC 1.1.1.0
   NADPH + H+ + 7-methyl-3-oxo-octanoyl-ACP <-> NADP + 7-methyl-3-hydroxy-octanoyl-ACP  (cytosol)
   Genes: FNMBCG_12545

118. 7-methyl-3-hydroxy-octanoyl-ACP hydro-lyase, EC 4.2.1.0
   7-methyl-3-hydroxy-octanoyl-ACP <-> H2O + 7-methyl-trans-oct-2-enoyl-ACP  (cytosol)
   Genes: FNMBCG_12535

119. aminopeptidase, EC 3.4.13.18
   H2O + Ala-Leu -> L-Alanine + L-Leucine  (cytosol)
   Genes: FNMBCG_13215

120. Teichoic acid (glucose substituted) export, EC 3.6.3.40
   Prenol-45n teichoic acid-glucose substituted + Peptidoglycan polymer (n-1 subunits) <-> H+ + Undecaprenylphosphate + glycerol teichoic acid (n=45), linked, glucose substituted  (cytosol)
   Genes: FNMBCG_12920

121. Teichoic acid (unsubstituted) export, EC 3.6.3.40
   Prenol-45n teichoic acid + Peptidoglycan polymer (n-1 subunits) <-> H+ + Undecaprenylphosphate + glycerol teichoic acid (n=45), linked, unsubstituted  (cytosol)
   Genes: FNMBCG_12920

122. Teichoic acid (D-alanine substituted) export, EC 3.6.3.40
   Prenol-45n teichoic acid-alanine substituted + Peptidoglycan polymer (n-1 subunits) <-> H+ + Undecaprenylphosphate + glycerol teichoic acid (n=45), linked, D-ala substituted  (cytosol)
   Genes: FNMBCG_12920

123. FACOAL170(anteiso), EC 6.2.1.3
   ATP + CoA + fa12 -> PPi + AMP + fa12coa  (cytosol)
   Genes: FNMBCG_11725 or FNMBCG_11885 or FNMBCG_11890

124. 14-methyl-3-oxo-pentadecanoyl-ACP:NADP+ oxidoreductase, EC 1.1.1.0
   NADPH + H+ + 14-methyl-3-oxo-pentadecanoyl-ACP <-> NADP + 14-methyl-3-hydroxy-pentadecanoyl-ACP  (cytosol)
   Genes: FNMBCG_12545

125. fumarate reductase, EC 1.3.99.1
   Fumarate + 2-Demethylmenaquinol 8 <-> Succinate + 2-Demethylmenaquinone 8  (cytosol)
   Genes: FNMBCG_03265 and FNMBCG_03270

126. fumarate reductase, EC 1.3.99.1
   Fumarate + Menaquinol 8 <-> Succinate + Menaquinone 8  (cytosol)
   Genes: FNMBCG_03265 and FNMBCG_03270

127. dihydroorotic acid (menaquinone-8), EC 1.3.3.1
   S-Dihydroorotate + Menaquinone 8 -> Orotate + Menaquinol 8  (cytosol)
   Genes: FNMBCG_02775

128. L-Lactate dehydrogenase (menaquinone), EC 1.1.2.3
   L-Lactate + Menaquinone 8 -> Pyruvate + Menaquinol 8  (cytosol)
   Genes: FNMBCG_04865 or FNMBCG_04865

129. polyphosphate kinase, EC 2.7.4.1
   ATP + Phosphate <-> ADP + PPi  (cytosol)
   Genes: FNMBCG_07810

130. dTDP-6-deoxy-L-mannose:NADP+ 4-oxidoreductase, EC 1.1.1.133
   NADP + GDP-L-rhamnose <-> NADPH + H+ + GDP-4-oxo-L-rhamnose  (cytosol)
   Genes: FNMBCG_02970 or FNMBCG_07955

131. 6-methyl-3-oxo-octanoyl-ACP:NADP+ oxidoreductase, EC 1.1.1.0
   NADPH + H+ + 6-methyl-3-oxo-octanoyl-ACP <-> NADP + 6-methyl-3-hydroxy-octanoyl-ACP  (cytosol)
   Genes: FNMBCG_12545

132. CDP-diacylglycerol synthetase (n-C16:1), EC 2.7.7.41
   CTP + 1,2-dihexadec-9-enoyl-sn-glycerol 3-phosphate -> PPi + H+ + CDP-1,2-dihexadec-9-enoylglycerol  (cytosol)
   Genes: FNMBCG_06170

133. anteisopentadecanoyl-phosphatidate cytidylyltransferase, EC 2.7.7.41
   CTP + 1,2-dianteisopentadecanoyl-sn-glycerol 3-phosphate -> PPi + H+ + CDP-1,2-dianteisopentadecanoylglycerol  (cytosol)
   Genes: FNMBCG_06170

134. N-Acetyl-D-glucosamine(anhydrous)N-Acetylmuramyl-tripeptide amidase
   H2O + N-Acetyl-D-glucosamine(anhydrous)N-Acetylmuramyl-tripeptide <-> L-alanine-D-glutamate-meso-2,6-diaminoheptanedioate + N-Acetyl-D-glucosamine(anhydrous)N-Acetylmuramic acid  (cytosol)
   Genes: FNMBCG_04835 or FNMBCG_07585 or FNMBCG_09020

135. anhydrous-N-Acetylmuramyl-tripeptide amidase
   H2O + 1,6-anhydrous-N-Acetylmuramyl-tripeptide <-> L-alanine-D-glutamate-meso-2,6-diaminoheptanedioate + 1,6-anhydrous-N-Acetylmuramate  (cytosol)
   Genes: FNMBCG_04835 or FNMBCG_07585 or FNMBCG_09020

136. anhydrous-N-Acetylmuramyl-tetrapeptide amidase
   H2O + 1,6-anhydrous-N-Acetylmuramyl-tetrapeptide <-> L-alanine-D-glutamate-meso-2,6-diaminoheptanedioate-D-alanine + 1,6-anhydrous-N-Acetylmuramate  (cytosol)
   Genes: FNMBCG_04835 or FNMBCG_07585 or FNMBCG_09020

137. N-Acetyl-D-glucosamine(anhydrous)N-Acetylmuramyl-tetrapeptide amidase
   H2O + N-Acetyl-D-glucosamine(anhydrous)N-Acetylmuramyl-tetrapeptide <-> L-alanine-D-glutamate-meso-2,6-diaminoheptanedioate-D-alanine + N-Acetyl-D-glucosamine(anhydrous)N-Acetylmuramic acid  (cytosol)
   Genes: FNMBCG_04835 or FNMBCG_07585 or FNMBCG_09020

138. 12-methyl-3-oxo-tetra-decanoyl-ACP:NADP+ oxidoreductase, EC 1.1.1.0
   NADPH + H+ + 12-methyl-3-oxo-tetra-decanoyl-ACP <-> NADP + 12-methyl-3-hydroxy-tetra-decanoyl-ACP  (cytosol)
   Genes: FNMBCG_12545

139. Lysophospholipase L2 (2-acylglycerophosphoglycerol, n-C14:1), EC 3.1.1.5
   H2O + 2-Acyl-sn-glycero-3-phosphoglycerol tetradec-7-enoyl -> H+ + Glycerophosphoglycerol + tetradecenoate  (cytosol)
   Genes: FNMBCG_13645

140. 14-methyl-3-oxo-hexa-decanoyl-ACP:NADP+ oxidoreductase, EC 1.1.1.0
   NADPH + H+ + 14-methyl-3-oxo-hexa-decanoyl-ACP <-> NADP + 14-methyl-3-hydroxy-hexa-decanoyl-ACP  (cytosol)
   Genes: FNMBCG_12545

141. 14-methyl-3-hydroxy-hexa-decanoyl-ACP hydro-lyase, EC 4.2.1.0
   14-methyl-3-hydroxy-hexa-decanoyl-ACP <-> H2O + 14-methyl-trans-hexa-dec-2-enoyl-ACP  (cytosol)
   Genes: FNMBCG_12535

142. Adenosine 3',5'-bisphosphate 3'-phosphohydrolase, EC 3.1.3.7
   H2O + Adenosine 3-5-bisphosphate -> Phosphate + AMP  (cytosol)
   Genes: FNMBCG_04420

143. 11-methyl-3-oxo-dodecanoyl-ACP:NADP+ oxidoreductase, EC 1.1.1.0
   NADPH + H+ + 11-methyl-3-oxo-dodecanoyl-ACP <-> NADP + 11-methyl-3-hydroxy-dodecanoyl-ACP  (cytosol)
   Genes: FNMBCG_12545

144. 11-methyl-3-hydroxy-dodecanoyl-ACP hydro-lyase, EC 4.2.1.0
   11-methyl-3-hydroxy-dodecanoyl-ACP <-> H2O + 11-methyl-trans-dodec-2-enoyl-ACP  (cytosol)
   Genes: FNMBCG_12535

145. 15-methyl-3-oxo-hexa-decanoyl-ACP:NADP+ oxidoreductase, EC 1.1.1.0
   NADPH + H+ + 15-methyl-3-oxo-hexa-decanoyl-ACP <-> NADP + 15-methyl-3-hydroxy-hexa-decanoyl-ACP  (cytosol)
   Genes: FNMBCG_12545

146. 15-methyl-3-hydroxy-hexa-decanoyl-ACP hydro-lyase, EC 4.2.1.0
   15-methyl-3-hydroxy-hexa-decanoyl-ACP <-> H2O + 15-methyl-trans-hexa-dec-2-enoyl-ACP  (cytosol)
   Genes: FNMBCG_12535

147. ATP:D-fructose 6-phosphotransferase, EC 2.7.1.1, 2.7.1.4
   ATP + D-Fructose -> ADP + H+ + D-fructose-6-phosphate  (cytosol)
   Genes: FNMBCG_12790 or FNMBCG_14570

148. D-glucose-6-phosphate aldose-ketose-isomerase, EC 5.3.1.9
   D-glucose-6-phosphate <-> D-fructose-6-phosphate  (cytosol)
   Genes: FNMBCG_03900

149. Arbutin 6-phosphate glucohydrolase, EC 3.2.1.86
   H2O + Arbutin-6P <-> D-glucose-6-phosphate + Quinol  (cytosol)
   Genes: FNMBCG_02395 or FNMBCG_11505

150. myo-Inositol-1-phosphate synthase
   D-glucose-6-phosphate -> Inositol 1-phosphate  (cytosol)

151. 1-octadec-7-enoyl-sn-glycerol 3-phosphate O-acyltransferase (n-C18:1), EC 2.3.1.51
   H+ + Octadecenoyl-ACP + 1-octadec-11-enoyl-sn-glycerol 3-phosphate -> ACP + 1,2-dioctadec-11-enoyl-sn-glycerol 3-phosphate  (cytosol)
   Genes: FNMBCG_00960 or FNMBCG_02705

152. CDP-diacylglycerol synthetase (n-C18:1), EC 2.7.7.41
   CTP + 1,2-dioctadec-11-enoyl-sn-glycerol 3-phosphate -> PPi + H+ + CDP-1,2-dioctadec-11-enoylglycerol  (cytosol)
   Genes: FNMBCG_06170

153. 6-phospho-beta-glucosidase
   H2O + Salicin-6P -> D-glucose-6-phosphate + Saligenin  (cytosol)
   Genes: FNMBCG_02395 or FNMBCG_11505

154. anteisoheptadecanoyl-phosphatidate cytidylyltransferase, EC 2.7.7.41
   CTP + 1,2-dianteisoheptadecanoyl-sn-glycerol 3-phosphate -> PPi + H+ + CDP-1,2-dianteisoheptadecanoylglycerol  (cytosol)
   Genes: FNMBCG_06170

155. 3-hydroxyacyl-[acyl-carrier-protein] dehydratase (n-C18:0), EC 4.2.1.61
   R-3-Hydroxyoctadecanoyl-acyl-carrierprotein- <-> H2O + trans-octadec-2-enoyl-[acyl-carrier protein]  (cytosol)
   Genes: FNMBCG_12535

156. enoyl-[acyl-carrier-protein] reductase (NADH) (n-C18:0), EC 1.3.1.9
   NADH + H+ + trans-octadec-2-enoyl-[acyl-carrier protein] <-> NAD + Octadecanoyl-ACP  (cytosol)
   Genes: FNMBCG_12560

157. 2-Acetolactate methylmutase, EC 5.4.99.3
   ALCTT <-> 2-Oxo-3-hydroxyisovalerate  (cytosol)
   Genes: FNMBCG_02600

158. 3-Oxooctodecanoyl-ACP:malonyl-[acyl-carrier-protein] C-acyltransferase (decarboxylating), EC 2.3.1.0
   hexadecanoyl-acp + Malonyl-acyl-carrierprotein- -> CO2 + ACP + 3-Oxooctodecanoyl-ACP  (cytosol)
   Genes: FNMBCG_12540

159. 3-Hydroxyoctodecanoyl-ACP:NADP+ oxidoreductase, EC 1.1.1.0
   NADPH + H+ + 3-Oxooctodecanoyl-ACP <-> NADP + 3-Hydroxyoctodecanoyl-ACP  (cytosol)
   Genes: FNMBCG_12545 or FNMBCG_12545

160. trans-Octodec-2-enoyl-ACP hydro-lyase, EC 4.2.1.0
   3-Hydroxyoctodecanoyl-ACP <-> H2O + trans-Octodec-2-enoyl-ACP  (cytosol)
   Genes: FNMBCG_12535

161. 9-methyl-3-oxo-decanoyl-ACP:NADP+ oxidoreductase, EC 1.1.1.0
   NADPH + H+ + 9-methyl-3-oxo-decanoyl-ACP <-> NADP + 9-methyl-3-hydroxy-decanoyl-ACP  (cytosol)
   Genes: FNMBCG_12545

162. DNA synthesis
   0.516638 dATP + 0.516638 dCTP + 0.516638 dGTP + 0.516638 TTP -> DNA + 2.06655 PPi  (cytosol)
   Genes: (FNMBCG_03720 or FNMBCG_07855) and (FNMBCG_04560 or FNMBCG_07660) and (FNMBCG_00200 or FNMBCG_01760 or FNMBCG_01845 or FNMBCG_06370 or FNMBCG_10020 or FNMBCG_10260 or FNMBCG_10385 or FNMBCG_14295) and FNMBCG_03700 and FNMBCG_00085 and FNMBCG_06785 and (FNMBCG_04580 or FNMBCG_04585 or FNMBCG_04620 or FNMBCG_08195) and FNMBCG_05000 and FNMBCG_09310 and (FNMBCG_01670 or FNMBCG_03205 or FNMBCG_06525 or FNMBCG_08250 or FNMBCG_08610 or FNMBCG_09660) and FNMBCG_00035 and FNMBCG_10020 and FNMBCG_00030 and FNMBCG_00005 and FNMBCG_06190 and FNMBCG_00010 and FNMBCG_09925 and FNMBCG_06850 and FNMBCG_06790

163. Lysophospholipase L2 (2-acylglycerophosphoethanolamine, n-C14:1), EC 3.1.1.5
   H2O + 2-Acyl-sn-glycero-3-phosphoethanolamine tetradec-7-enoyl -> H+ + Glycerophosphoethanolamine + tetradecenoate  (cytosol)
   Genes: FNMBCG_13645

164. FACOAL140(ISO), EC 6.2.1.3
   ATP + CoA + fa1 -> PPi + AMP + fa1coa  (cytosol)
   Genes: FNMBCG_11725 or FNMBCG_11885 or FNMBCG_11890

165. CDP-diacylglycerol synthetase (n-C16:0), EC 2.7.7.41
   CTP + 1,2-dihexadecanoyl-sn-glycerol 3-phosphate -> PPi + H+ + CDP-1,2-dihexadecanoylglycerol  (cytosol)
   Genes: FNMBCG_06170

166. PPTT, EC 2.5.1.-, 2.5.1.33
   Isopentenyldiphosphate + pendp -> PPi + H+ + all-trans-Hexaprenyl diphosphate  (cytosol)
   Genes: FNMBCG_07360

167. trans-hexaprenyltranstransferase, EC 2.5.1.-, 2.5.1.30
   Isopentenyldiphosphate + all-trans-Hexaprenyl diphosphate -> PPi + H+ + all-trans-Heptaprenyl diphosphate  (cytosol)
   Genes: FNMBCG_07360

168. Glycerone phosphate phosphohydrolase (alkaline optimum), EC 3.1.3.1, 3.1.3.2
   H2O + Glycerone-phosphate -> Phosphate + Glycerone  (cytosol)
   Genes: FNMBCG_12785

169. FACOAL170(ISO), EC 6.2.1.3
   ATP + CoA + fa11 -> PPi + AMP + fa11coa  (cytosol)
   Genes: FNMBCG_11725 or FNMBCG_11885 or FNMBCG_11890

170. Lysophospholipase L1 (2-acylglycerophosphoethanolamine, n-C18:0) (periplasm), EC 3.1.1.5
   H2O + H+ + L-2-Lysophosphatidylethanolamine -> Glycerophosphoethanolamine + ocdca  (cytosol)
   Genes: FNMBCG_13645

171. FACOAL150(ISO), EC 6.2.1.3
   ATP + CoA + fa3 -> PPi + AMP + fa3coa  (cytosol)
   Genes: FNMBCG_11725 or FNMBCG_11885 or FNMBCG_11890

172. isopentadecanoyl-phosphatidate cytidylyltransferase, EC 2.7.7.41
   CTP + 1,2-diisopentadecanoyl-sn-glycerol 3-phosphate -> PPi + H+ + CDP-1,2-diisopentadecanoylglycerol  (cytosol)
   Genes: FNMBCG_06170

173. Lysophospholipase L2 (2-acylglycerophosphotidate, n-C14:1), EC 3.1.1.5
   H2O + 2-tetradec-7-enoyl-sn-glycerol 3-phosphate -> 2 H+ + Glycerol-3-phosphate + tetradecenoate  (cytosol)
   Genes: FNMBCG_13645

174. murein D,D-endopeptidase (murein4px4px4p) (periplasm)
   H2O + three disacharide linked murein units (tetrapeptide crosslinked tetrapeptide (A2pm->D-ala) & tetrapeptide corsslinked tetrapeptide (A2pm->D-ala)) (middle of chain) <-> three disacharide linked murein units (tetrapeptide crosslinked tetrapeptide (A2pm->D-ala), one uncrosslinked tetrapaptide) (middle of chain)  (cytosol)
   Genes: FNMBCG_00090 or FNMBCG_02115 or FNMBCG_03895 or FNMBCG_06005 or FNMBCG_09275 or FNMBCG_10920 or FNMBCG_12935

175. 6-methyl-3-oxo-heptanoyl-ACP:NADP+ oxidoreductase, EC 1.1.1.0
   NADPH + H+ + 6-methyl-3-oxo-heptanoyl-ACP <-> NADP + 6-methyl-3-hydroxy-heptanoyl-ACP  (cytosol)
   Genes: FNMBCG_12545

176. 6-phospho-beta-D-glucosyl-(1->4)-D-glucose 6-phosphoglucohydrolase, EC 3.2.1.86
   H2O + cellobiose 6-phoshate -> D-Glucose + D-glucose-6-phosphate  (cytosol)
   Genes: FNMBCG_02395 or FNMBCG_11505

177. Undecaprenyl-diphospho-N-acetylmuramoyl-(N-acetylglucosamine)-, EC 6.3.1.2
   ATP + NH3 + Undecaprenyl-diphospho-N-acetylmuramoyl--N-acetylglucosamine-L-ala-D-glu-meso-2-6-diaminopimeloyl-D-ala-D-ala -> ADP + Phosphate + H+ + Undecaprenyl-diphospho-N-acetylmuramoyl-(N-acetylglucosamine)-L-alanyl-D-glutaminyl-meso-2,6-diaminopimeloyl-D-alanyl-D-alanine  (cytosol)
   Genes: FNMBCG_08165

178. Peptidoglycan subunit synthesis
   Undecaprenyl-diphospho-N-acetylmuramoyl--N-acetylglucosamine-L-ala-D-glu-meso-2-6-diaminopimeloyl-D-ala-D-ala + Peptidoglycan polymer (n-1 subunits) <-> Bactoprenyl diphosphate + Peptidoglycan polymer (n subunits)  (cytosol)
   Genes: FNMBCG_06235 or FNMBCG_11270

179. mRNA synthesis
   0.400316 CTP + 0.645033 GTP + 0.432248 UTP + 0.524271 ATP -> mRNA + 2.00187 PPi  (cytosol)
   Genes: FNMBCG_04395 and FNMBCG_13185 and FNMBCG_03715 and (FNMBCG_10005 or FNMBCG_10010) and (FNMBCG_01230 or FNMBCG_02485 or FNMBCG_10015) and FNMBCG_14840 and FNMBCG_02565

180. Maltodextrin phosphorylase (maltohexaose)
   Phosphate + Maltohexaose <-> Glucose-1-phosphate + Maltopentaose  (cytosol)
   Genes: FNMBCG_03495 or FNMBCG_05380

181. Maltodextrin phosphorylase (maltopentaose)
   Phosphate + Maltopentaose <-> Glucose-1-phosphate + Maltotetraose  (cytosol)
   Genes: FNMBCG_03495 or FNMBCG_05380

182. 1,4-alpha-glucan-branching enzyme
   Phosphate + Glycogen <-> Glucose-1-phosphate + glycogen(n-1)  (cytosol)
   Genes: FNMBCG_03495 or FNMBCG_05380

183. glycogen synthase (ADPGlc), EC 2.4.1.21
   ADPglucose + glycogen(n-1) <-> ADP + Glycogen  (cytosol)
   Genes: FNMBCG_01085

184. 3-hydroxyacyl-[acyl-carrier-protein] dehydratase (n-C14:1), EC 4.2.1.61
   (R)-3-hydroxy-cis-myristol-7-eoyl-[acyl-carrier protein] <-> H2O + trans-3-cis-7-myristoleoyl-[acyl-carrier protein]  (cytosol)
   Genes: FNMBCG_12535

185. 8-methyl-3-oxo-decanoyl-ACP:NADP+ oxidoreductase, EC 1.1.1.0
   NADPH + H+ + 8-methyl-3-oxo-decanoyl-ACP <-> NADP + 8-methyl-3-hydroxy-decanoyl-ACP  (cytosol)
   Genes: FNMBCG_12545

186. 4-methyl-3-oxo-hexanoyl-ACP:NADP+ oxidoreductase, EC 1.1.1.0
   NADPH + H+ + 4-methyl-3-oxo-hexanoyl-ACP <-> NADP + 4-methyl-3-hydroxy-hexanoyl-ACP  (cytosol)
   Genes: FNMBCG_12545

187. 4-methyl-3-hydroxy-hexanoyl-ACP hydro-lyase, EC 4.2.1.0
   4-methyl-3-hydroxy-hexanoyl-ACP <-> H2O + 4-methyl-trans-hex-2-enoyl-ACP  (cytosol)
   Genes: FNMBCG_12535

188. 4-amino-2-methyl-5-phosphomethylpyrimidine synthetase
   H2O + NAD + AIR <-> NADH + 2 Formate + 4 H+ + 4-Amino-5-phosphomethyl-2-methylpyrimidine  (cytosol)
   Genes: FNMBCG_01475

189. isoheptadecanoyl-phosphatidate cytidylyltransferase, EC 2.7.7.41
   CTP + 1,2-diisoheptadecanoyl-sn-glycerol 3-phosphate -> PPi + H+ + CDP-1,2-diisoheptadecanoylglycerol  (cytosol)
   Genes: FNMBCG_06170

190. 10-methyl-3-oxo-dodecanoyl-ACP:NADP+ oxidoreductase, EC 1.1.1.0
   NADPH + H+ + 10-methyl-3-oxo-dodecanoyl-ACP <-> NADP + 10-methyl-3-hydroxy-dodecanoyl-ACP  (cytosol)
   Genes: FNMBCG_12545

191. 10-methyl-3-hydroxy-dodecanoyl-ACP hydro-lyase, EC 4.2.1.0
   10-methyl-3-hydroxy-dodecanoyl-ACP <-> H2O + 10-methyl-trans-dodec-2-enoyl-ACP  (cytosol)
   Genes: FNMBCG_12535

192. 12-methyl-3-oxo-tridecanoyl-ACP:NADP+ oxidoreductase, EC 1.1.1.0
   NADPH + H+ + 12-methyl-3-oxo-tridecanoyl-ACP <-> NADP + 12-methyl-3-hydroxy-tridecanoyl-ACP  (cytosol)
   Genes: FNMBCG_12545

193. polyphosphate kinase, EC 2.7.4.1
   ATP + PPi + H+ <-> ADP + Triphosphate  (cytosol)
   Genes: FNMBCG_07810

194. adenylate kinase (Inorganic triphosphate)
   AMP + Triphosphate <-> ADP + PPi  (cytosol)
   Genes: FNMBCG_13220

195. [c0], EC 2.5.1.17
   2 ATP + Reduced-Flavoproteins + 2 Cbi(II) <-> 3 H+ + 2 Triphosphate + 2 Adenosyl cobinamide + Oxidized-Flavoproteins  (cytosol)
   Genes: FNMBCG_09585

196. Nucleoside triphosphate pyrophosphorylase (dttp), EC 3.6.1.-
   H2O + TTP -> PPi + 2 H+ + dTMP  (cytosol)
   Genes: FNMBCG_04995

197. trans,trans,cis-geranylgeranyl-diphosphate:isopentenyl-diphosphategeranylgeranylcistransferase, EC 2.5.1.-, 2.5.1.31
   Isopentenyldiphosphate + trans,trans,cis-Geranylgeranyl diphosphate -> PPi + H+ + ditrans,dicis-Pentaprenyl diphosphate  (cytosol)
   Genes: FNMBCG_06165

198. ditrans,dicis-pentaprenyl-diphosphate:isopentenyl-diphosphatepentaprenylcistransferase, EC 2.5.1.-, 2.5.1.31
   Isopentenyldiphosphate + ditrans,dicis-Pentaprenyl diphosphate -> PPi + H+ + ditrans,tricis-Hexaprenyl diphosphate  (cytosol)
   Genes: FNMBCG_06165

199. ditrans,tricis-hexaprenyl-diphosphate:isopentenyl-diphosphatehexaprenylcistransferase, EC 2.5.1.-, 2.5.1.31
   Isopentenyldiphosphate + ditrans,tricis-Hexaprenyl diphosphate -> PPi + H+ + ditrans,tetracis-Heptaprenyl diphosphate  (cytosol)
   Genes: FNMBCG_06165

200. ditrans,tetracis-heptaprenyl-diphosphate:isopentenyl-diphosphateheptaprenylcistransferase, EC 2.5.1.-, 2.5.1.31
   Isopentenyldiphosphate + ditrans,tetracis-Heptaprenyl diphosphate -> PPi + H+ + ditrans,pentacis-Octaprenyl diphosphate  (cytosol)
   Genes: FNMBCG_06165

201. ditrans,pentacis-octaprenyl-diphosphate:isopentenyl-diphosphateoctaprenylcistransferase, EC 2.5.1.-, 2.5.1.31
   Isopentenyldiphosphate + ditrans,pentacis-Octaprenyl diphosphate -> PPi + H+ + ditrans,hexacis-Nonaprenyl diphosphate  (cytosol)
   Genes: FNMBCG_06165

202. ditrans,hexacis-nonaprenyl-diphosphate:isopentenyl-diphosphatenonaprenylcistransferase, EC 2.5.1.-, 2.5.1.31
   Isopentenyldiphosphate + ditrans,hexacis-Nonaprenyl diphosphate -> PPi + H+ + all trans Decaprenyl diphosphate  (cytosol)
   Genes: FNMBCG_06165

203. di-trans,poly-cis-decaprenyl-diphosphate:isopentenyl-diphosphate undecaprenylcistransferase, EC 2.5.1.-, 2.5.1.31
   Isopentenyldiphosphate + all trans Decaprenyl diphosphate -> PPi + H+ + Bactoprenyl diphosphate  (cytosol)
   Genes: FNMBCG_06165

204. rxn04132
   H2O + 5-Hydroxyisourate -> CO2 + H+ + (R)-Allantoin  (cytosol)

205. ATP aminohydrolase, EC 3.5.4.18
   H2O + ATP + H+ -> NH3 + ITP  (cytosol)

206. rxn04133
   H2O + 5-Hydroxyisourate -> CO2 + H+ + Allantoin  (cytosol)

207. enterobactin Fe(III) binding (spontaneous)
   Enterobactin + fe3 <-> Fe-enterochlin  (extracellular)

208. pimeloyl-coa dehydrogenase
   6-Carboxyhex-2-enoyl-CoA + FADH2 -> Pimeloyl-CoA + FAD + 2 H+  (cytosol)

209. alpha-ketosubmerate:CoA ligase
   Glycerate + Pimeloyl-CoA -> 2-oxooctanedioic acid + H2O + Acetyl-CoA  (cytosol)

210. Acetyl-CoA:carbon-dioxide ligase (ADP-forming), EC 6.4.1.2
   Acetyl-CoA + Carboxybiotin-carboxyl-carrier protein -> Malonyl-CoA + Holo-[carboxylase]  (cytosol)
   Genes: (FNMBCG_06810 or FNMBCG_12570) and (FNMBCG_06810 or FNMBCG_12575)

211. biotin-carboxyl-carrier-protein:carbon-dioxide ligase (ADP-forming), EC 6.3.4.14
   ATP + H2CO3 + Holo-[carboxylase] -> ADP + Phosphate + H+ + Carboxybiotin-carboxyl-carrier protein  (cytosol)
   Genes: FNMBCG_11870

212. Acetyl-CoA:maltose O-acetyltransferase, EC 2.3.1.79
   Acetyl-CoA + Maltose -> CoA + Acetyl-maltose  (cytosol)
   Genes: FNMBCG_13740

213. alpha-ketosubmerate decarboxylase
   H+ + 2-oxooctanedioic acid -> CO2 + 7-oxoheptanoic acid  (cytosol)

214. 2C-methyl-D-erythritol 2,4 cyclodiphosphate dehydratase
   NADH + H+ + 2-C-methyl-D-erythritol2-4-cyclodiphosphate -> H2O + NAD + 1-Hydroxy-2-methyl-2-butenyl 4-diphosphate  (cytosol)

215. rxn00625
   H2S2O3 -> S + Sulfite  (cytosol)

216. NCAIR synthetase and NCAIR mutase
   ATP + H2CO3 + AIR -> ADP + Phosphate + H+ + 5'-Phosphoribosyl-4-carboxy-5-aminoimidazole  (cytosol)

217. sulfoethylcysteine synthase
   NADH + H+ + 2-(sulfomethyl)thiazolidine-4-carboxylic acid -> NAD + sulfoethylcysteine  (cytosol)

218. 7,8-didemethyl-8-hydroxy-5-deazariboflavin synthetase
   H2O + 2 NADP + p-hydroxyphenylpyruvate + 4--1-D-Ribitylamino-5-aminouracil -> 7,8-didemethyl-8-hydroxy-5-deazariboflavin + 2 NADPH + NH3 + 2 H+ + Oxalate  (cytosol)

219. aldehyde dehydrogenase (glyoxylate, NAD)
   Oxalate + NADH + 2 H+ -> H2O + NAD + Glyoxalate  (cytosol)

220. RXN-13329
   NH3 + Glyoxalate -> H2O + Iminoglycine  (cytosol)

221. 2-phospho-L-lactate synthase
   GTP + L-Lactate -> GDP + H+ + 2-phospho-L-lactate  (cytosol)

222. LPPG synthetase
   2-phospho-L-lactate + GTP -> lactyl-(2)-diphospho-(5')-guanosine + PPi  (cytosol)

223. O3-acetyl-L-serine:thiosulfate 2-amino-2-carboxyethyltransferase (reducing, L-cysteine-forming), EC 2.5.1.47, 2.5.1.49
   H2S2O3 + O-Acetyl-L-serine + trdrd -> Acetate + H+ + Sulfite + L-Cysteine + trdox  (cytosol)
   Genes: FNMBCG_02885 or FNMBCG_11795

224. peptide-methionine:thioredoxin-disulfide S-oxidoreductase, EC 1.8.4.12
   H2O + trdox + Peptide-L-methionine <-> trdrd + Peptide-L-methionine (R)-S-oxide  (cytosol)
   Genes: FNMBCG_04190 or FNMBCG_04190

225. Glutaryl-CoA:dihydrolipoamide S-succinyltransferase, EC 2.3.1.61
   S-Glutaryldihydrolipoamide + CoA + H+ -> Dihydrolipoamide + Glutaryl-CoA  (cytosol)

226. Dihydrolipoamide:NAD+ oxidoreductase, EC 1.8.1.4
   NAD + Dihydrolipoamide -> NADH + H+ + Lipoamide  (cytosol)

227. 2-Oxoadipate:lipoamde 2-oxidoreductase(decarboxylating and, EC 1.2.4.2
   Lipoamide + H+ + 2-Oxoadipate -> CO2 + S-Glutaryldihydrolipoamide  (cytosol)